reduced_model_S19 (LewisLabUCSD/iCHO3K): FATTY ACID METABOLISM (part 5 of 7)
Organism: an organism or community that the file does not name
1299 reactions and 130 genes.

- atp c10h12n5o13p3 + CoA + tridecanoic acid <=> amp c10h12n5o7p + diphosphate + tridecanoyl coenzyme a in the cytosol. Long-Chain-Fatty-Acid Coenzyme A Ligase, encoded by Acsl4 or Acsbg1 or Acsl3 or Acsbg2 or Slc27a2 or Acsl1 or Acsl6 or Acsl5.
- h2o + tridecanoyl coenzyme a => H+ + CoA + tridecanoic acid in the cytosol. Palmitoyl Coenzyme A Hydrolase, encoded by LOC100753222 or LOC100753824 or Acot7 or Baat or LOC100756541 or Them5 or Them4 or LOC100772859 or LOC100773433 or LOC118238884.
- H+ + nervonyl coenzyme a + malonyl coa c24h33n7o19p3s => co2 + CoA + 3-oxo-hexacosenoyl coenzyme a in the cytosol. Very-Long-Chain 3-Oxoacyl Coenzyme A Synthase, encoded by Elovl5 or Elovl1 or Elovl4 or Elovl3 or Elovl7 or LOC100763438 or Elovl2.
- H+ + NADPH + 3-oxo-hexacosenoyl coenzyme a => NADP+ + 3(s)-hydroxy-hexacosenoyl coenzyme a in the cytosol. Very-Long-Chain 3-Oxoacyl Coenzyme A Reductase, encoded by Hsd17b12.
- 3(s)-hydroxy-hexacosenoyl coenzyme a => h2o + trans,cis-2,17-hexacosadienoyl coenzyme a in the cytosol. Very-Long-Chain (3R)-3-Hydroxyacyl Coenzyme A Dehydratase, encoded by Hacd3 or Higd2a or Hacd1 or Hacd4 or Hacd2.
- H+ + NADPH + trans,cis-2,17-hexacosadienoyl coenzyme a => NADP+ + 17z-hexacosenoyl coenzyme a in the cytosol. Very-Long-Chain Enoyl Coenzyme A Reductase, encoded by Tecr or Tecrl.
- atp c10h12n5o13p3 + CoA + 17z-hexacosenoic acid <=> amp c10h12n5o7p + diphosphate + 17z-hexacosenoyl coenzyme a in the cytosol. Long-Chain-Fatty-Acid Coenzyme A Ligase, encoded by Acsl4 or Acsbg1 or Acsl3 or Acsbg2 or Slc27a2 or Acsl1 or Acsl6 or Acsl5.
- h2o + 17z-hexacosenoyl coenzyme a => H+ + CoA + 17z-hexacosenoic acid in the cytosol. Palmitoyl Coenzyme A Hydrolase, encoded by LOC100753222 or LOC100753824 or Acot7 or Baat or LOC100756541 or Them5 or Them4 or LOC100772859 or LOC100773433 or LOC118238884.
- H+ + malonyl coa c24h33n7o19p3s + 6Z,9Z-octadecadienoyl-CoA => co2 + CoA + 3-oxo-eicosadienoyl coenzyme a in the cytosol. Very-Long-Chain 3-Oxoacyl Coenzyme A Synthase, encoded by Elovl5 or Elovl1 or Elovl4 or Elovl3 or Elovl7 or LOC100763438 or Elovl2.
- H+ + NADPH + 3-oxo-eicosadienoyl coenzyme a => NADP+ + 3(s)-hydroxy-3-oxo-eicosadienoyl coenzyme a in the cytosol. Very-Long-Chain 3-Oxoacyl Coenzyme A Reductase, encoded by Hsd17b12.
- 3(s)-hydroxy-3-oxo-eicosadienoyl coenzyme a => h2o + trans,cis-2,8,11-eicosatrienoyl coenzyme a in the cytosol. Very-Long-Chain (3R)-3-Hydroxyacyl Coenzyme A Dehydratase, encoded by Hacd3 or Higd2a or Hacd1 or Hacd4 or Hacd2.
- H+ + NADPH + trans,cis-2,8,11-eicosatrienoyl coenzyme a => NADP+ + 8z,11z-eicosadienoyl coenzyme a in the cytosol. Very-Long-Chain Enoyl Coenzyme A Reductase, encoded by Tecr or Tecrl.
- atp c10h12n5o13p3 + CoA + 8z,11z-eicosadienoic acid <=> amp c10h12n5o7p + diphosphate + 8z,11z-eicosadienoyl coenzyme a in the cytosol. Long-Chain-Fatty-Acid Coenzyme A Ligase, encoded by Acsl4 or Acsbg1 or Acsl3 or Acsbg2 or Slc27a2 or Acsl1 or Acsl6 or Acsl5.
- h2o + 8z,11z-eicosadienoyl coenzyme a => H+ + CoA + 8z,11z-eicosadienoic acid in the cytosol. Palmitoyl Coenzyme A Hydrolase, encoded by LOC100753222 or LOC100753824 or Acot7 or Baat or LOC100756541 or Them5 or Them4 or LOC100772859 or LOC100773433 or LOC118238884.
- H+ + o2 + NADPH + 8z,11z-eicosadienoyl coenzyme a => 2 h2o + NADP+ + 5z,8z,11z-eicosatrienoyl coenzyme a in the cytosol. HMR 2365, encoded by Fads2 or Fads1 or Fads3.
- atp c10h12n5o13p3 + CoA + 5z,8z,11z-eicosatrienoic acid <=> amp c10h12n5o7p + H+ + diphosphate + 5z,8z,11z-eicosatrienoyl coenzyme a in the cytosol. Long-Chain-Fatty-Acid Coenzyme A Ligase, encoded by Acsl4 or Acsbg1 or Acsl3 or Acsbg2 or Slc27a2 or Acsl1 or Acsl6 or Acsl5.
- h2o + 5z,8z,11z-eicosatrienoyl coenzyme a => CoA + 5z,8z,11z-eicosatrienoic acid in the cytosol. Palmitoyl Coenzyme A Hydrolase, encoded by LOC100753222 or LOC100753824 or Acot7 or Baat or LOC100756541 or Them5 or Them4 or LOC100772859 or LOC100773433 or LOC118238884.
- H+ + malonyl coa c24h33n7o19p3s + cis,cis-11,14-eicosadienoyl-coa => co2 + CoA + 3-oxodocasa-cis,cis-13,16-dienoyl coenzyme a in the cytosol. Very-Long-Chain 3-Oxoacyl Coenzyme A Synthase, encoded by Elovl5 or Elovl1 or Elovl4 or Elovl3 or Elovl7 or LOC100763438 or Elovl2.
- H+ + NADPH + 3-oxodocasa-cis,cis-13,16-dienoyl coenzyme a => NADP+ + (3s)-hydroxy-docasa-cis,cis-13,16-dienoyl coenzyme a in the cytosol. Very-Long-Chain 3-Oxoacyl Coenzyme A Reductase, encoded by Hsd17b12.
- (3s)-hydroxy-docasa-cis,cis-13,16-dienoyl coenzyme a => h2o + trans,cis,cis-2,13,16-docasatrienoyl coenzyme a in the cytosol. Very-Long-Chain (3R)-3-Hydroxyacyl Coenzyme A Dehydratase, encoded by Hacd3 or Higd2a or Hacd1 or Hacd4 or Hacd2.
- H+ + NADPH + trans,cis,cis-2,13,16-docasatrienoyl coenzyme a => NADP+ + 13z,16z-docosadienoyl coenzyme a in the cytosol. Very-Long-Chain Enoyl Coenzyme A Reductase, encoded by Tecr or Tecrl.
- atp c10h12n5o13p3 + CoA + 13z,16z-docosadienoic acid <=> amp c10h12n5o7p + diphosphate + 13z,16z-docosadienoyl coenzyme a in the cytosol. Long-Chain-Fatty-Acid Coenzyme A Ligase, encoded by Acsl4 or Acsbg1 or Acsl3 or Acsbg2 or Slc27a2 or Acsl1 or Acsl6 or Acsl5.
- h2o + 13z,16z-docosadienoyl coenzyme a => H+ + CoA + 13z,16z-docosadienoic acid in the cytosol. Palmitoyl Coenzyme A Hydrolase, encoded by LOC100753222 or LOC100753824 or Acot7 or Baat or LOC100756541 or Them5 or Them4 or LOC100772859 or LOC100773433 or LOC118238884.
- 20 H+ + 14 NADPH + acetyl-coa + 7 malonyl coa c24h33n7o19p3s => 6 h2o + 7 co2 + 14 NADP+ + 8 CoA + hexadecanoate (n-c16:0) in the cytosol. b-ketoacyl synthetase (palmitate, n-C16:0) (EC 2.3.1.41, 2.3.1.85), encoded by Fasn or (Fasn and LOC100763438) or Elovl5 or Elovl2.
- atp c10h12n5o13p3 + CoA + hexadecanoate (n-c16:0) => amp c10h12n5o7p + diphosphate + palmitoyl-coa (n-c16:0coa) in the cytosol. C160 fatty acid activation, encoded by Acsl1 or Acsl3 or Acsbg1 or Acsl4 or Acsl6 or LOC100772169 or Acsbg2 or Acsl5 or LOC100773414 or Slc27a3.
- h2o + palmitoyl-coa (n-c16:0coa) => H+ + CoA + hexadecanoate (n-c16:0) in the cytosol. acyl-CoA thioesterase (C16:0), encoded by Acot7 or Acot11 or Acot13 or Acot12 or Them4.
- H+ + o2 + NADPH + palmitoyl-coa (n-c16:0coa) <=> 2 h2o + NADP+ + hexadec-2-enoyl-CoA in the cytosol. BiGGRxn48, encoded by LOC100751184 or Scd5.
- atp c10h12n5o13p3 + CoA + hexadecenoate (n-c16:1) <=> amp c10h12n5o7p + diphosphate + hexadec-2-enoyl-CoA in the cytosol. fatty-acid--CoA ligase (hexadecenoate), encoded by Acsl1 or Acsl3 or Acsbg1 or Acsl4 or Acsl6 or LOC100772169 or Acsbg2 or Acsl5 or LOC100773414 or Slc27a3.
- h2o + hexadec-2-enoyl-CoA => H+ + CoA + hexadecenoate (n-c16:1) in the cytosol. acyl-CoA thioesterase (C16:1), encoded by Acot7 or Acot11 or Acot13 or LOC100773433.
- atp c10h12n5o13p3 + CoA + hexadecenoate (n-c16:1) => amp c10h12n5o7p + diphosphate + trans-hexadec-2-enoyl-coa in the cytosol. EC:6.2.1.3, encoded by Acsl4 or Acsl3 or Acsbg2 or Slc27a2 or Acsl1 or Acsl6 or Acsl5.
- H+ + hexadec-2-enoyl-CoA + malonyl coa c24h33n7o19p3s => co2 + CoA + 3-oxo-(9Z)-octadecenoyl-CoA in the cytosol. RE3241, encoded by Elovl4 or LOC100763438 or Elovl5 or Elovl2.
- H+ + NADPH + 3-oxo-(9Z)-octadecenoyl-CoA <=> NADP+ + (S)-3-hyroxy-(9Z)-octadecenoyl-CoA in the cytosol. RE3242, no gene assigned.
- (S)-3-hyroxy-(9Z)-octadecenoyl-CoA <=> h2o + (2E,9Z)-octadecadienoyl-CoA(4-) in the cytosol. RE3243, no gene assigned.
- H+ + NADPH + (2E,9Z)-octadecadienoyl-CoA(4-) <=> NADP+ + octadecenoyl-coa (n-c18:1coa) in the cytosol. RE3244, no gene assigned.
- H+ + o2 + NADPH + octadecenoyl-coa (n-c18:1coa) => 2 h2o + NADP+ + 6Z,9Z-octadecadienoyl-CoA in the cytosol. HMR 2359, encoded by Fads2 or Fads1 or Fads3.
- h2o + 6Z,9Z-octadecadienoyl-CoA => H+ + CoA + linoelaidic acid (all trans c18:2) in the cytosol. acyl-CoA thioesterase (C18:22), encoded by Acot7 or Acot11 or Acot13 or LOC100773433.
- atp c10h12n5o13p3 + CoA + linoelaidic acid (all trans c18:2) => amp c10h12n5o7p + diphosphate + 6Z,9Z-octadecadienoyl-CoA in the cytosol. fatty-acid--CoA ligase, encoded by Acsl1 or Acsl3 or Acsbg1 or Acsl4 or Acsl6 or LOC100772169 or Acsbg2 or Acsl5 or LOC100773414 or Slc27a3.
- H+ + octadecenoyl-coa (n-c18:1coa) + malonyl coa c24h33n7o19p3s => co2 + CoA + (11Z)-3-oxoicosa-11-enoyl-CoA in the cytosol. RE3224, encoded by Elovl4 or LOC100763438 or Elovl5 or Elovl2.
- H+ + NADPH + (11Z)-3-oxoicosa-11-enoyl-CoA <=> NADP+ + 3(s)-hydroxy-11-cis-eicosenoyl-coa in the cytosol. RE3227, no gene assigned.
- 3(s)-hydroxy-11-cis-eicosenoyl-coa <=> h2o + trans,cis-2,11-eicosadienoyl-coa in the cytosol. RE3228, no gene assigned.
- H+ + NADPH + trans,cis-2,11-eicosadienoyl-coa <=> NADP+ + 11-cis-eicosenoyl-coa in the cytosol. RE3229, no gene assigned.
- atp c10h12n5o13p3 + CoA + 11-cis-eicosenoate <=> amp c10h12n5o7p + diphosphate + 11-cis-eicosenoyl-coa in the cytosol. Long-Chain-Fatty-Acid Coenzyme A Ligase, encoded by Acsl4 or Acsbg1 or Acsl3 or Acsbg2 or Slc27a2 or Acsl1 or Acsl6 or Acsl5.
- H+ + malonyl coa c24h33n7o19p3s + 11-cis-eicosenoyl-coa => co2 + CoA + 3-oxo-13cis-docosenoyl-coa in the cytosol. RE3225, encoded by Elovl4 or LOC100763438 or Elovl5 or Elovl2.
- H+ + NADPH + 3-oxo-13cis-docosenoyl-coa <=> NADP+ + 3(s)-hydroxy-13cis-docosenoyl-coa in the cytosol. RE3230, no gene assigned.
- 3(s)-hydroxy-13cis-docosenoyl-coa <=> h2o + trans,cis-2,13-docosadienoyl-coa in the cytosol. RE3231, no gene assigned.
- H+ + NADPH + trans,cis-2,13-docosadienoyl-coa <=> NADP+ + Docosenoyl-CoA in the cytosol. RE3232, no gene assigned.
- H+ + Docosenoyl-CoA + malonyl coa c24h33n7o19p3s => co2 + CoA + 3-oxo-cis-15-tetracosaenoyl-coa in the cytosol. RE3226, encoded by Elovl4 or LOC100763438 or Elovl5 or Elovl2.
- H+ + NADPH + 3-oxo-cis-15-tetracosaenoyl-coa <=> NADP+ + 3(s)-hydroxy-cis-15-tetracosaenoyl-coa in the cytosol. RE3234, no gene assigned.
- 3(s)-hydroxy-cis-15-tetracosaenoyl-coa <=> h2o + trans,cis-2,15-tetracosadienoyl-coa in the cytosol. RE3235, no gene assigned.
- H+ + NADPH + trans,cis-2,15-tetracosadienoyl-coa <=> NADP+ + nervonyl coenzyme a in the cytosol. RE3236, no gene assigned.
- h2o + nervonyl coenzyme a => H+ + CoA + nervonic acid in the cytosol. acyl-coenzyme A thioesterase (n-C24:1CoA), encoded by Acot7 or Acot11 or Acot13 or LOC100773433.
- atp c10h12n5o13p3 + CoA + nervonic acid => amp c10h12n5o7p + diphosphate + nervonyl coenzyme a in the cytosol. fatty-acid--CoA ligase, encoded by Slc27a1 or Slc27a2 or Slc27a3 or Slc27a4 or Slc27a5 or Slc27a6.
- h2o + Docosenoyl-CoA <=> H+ + CoA + 13z)-13-docosenoic acid in the cytosol. acyl-coenzyme A thioesterase (n-C22:1CoA), encoded by Acot7 or Acot11 or Acot13 or LOC100773433.
- atp c10h12n5o13p3 + CoA + 13z)-13-docosenoic acid => amp c10h12n5o7p + diphosphate + Docosenoyl-CoA in the cytosol. fatty-acid--CoA ligase (n-C22:1), encoded by Acsl4 or Acsbg1 or Acsl3 or Acsbg2 or Slc27a2 or Acsl1 or Acsl6 or Acsl5.
- h2o + 11-cis-eicosenoyl-coa <=> H+ + CoA + 11-cis-eicosenoate in the cytosol. RE3238, no gene assigned.
- H+ + o2 + NADPH + palmitoyl-coa (n-c16:0coa) => 2 h2o + NADP+ + 7z-hexadecenoyl coenzyme a in the cytosol. Stearoyl Coenzyme A 9-Desaturase, encoded by LOC100750890 or Scd5.
- atp c10h12n5o13p3 + CoA + 7z-hexadecenoic acid <=> amp c10h12n5o7p + diphosphate + 7z-hexadecenoyl coenzyme a in the cytosol. Long-Chain-Fatty-Acid Coenzyme A Ligase, encoded by Acsl4 or Acsbg1 or Acsl3 or Acsbg2 or Slc27a2 or Acsl1 or Acsl6 or Acsl5.
- h2o + 7z-hexadecenoyl coenzyme a => H+ + CoA + 7z-hexadecenoic acid in the cytosol. Palmitoyl Coenzyme A Hydrolase, encoded by LOC100753222 or LOC100753824 or Acot7 or Baat or LOC100756541 or Them5 or Them4 or LOC100772859 or LOC100773433 or LOC118238884.
- acyl carrier protein + malonyl coa c24h33n7o19p3s <=> CoA + malonyl-[acyl-carrier protein] in the cytosol. Malonyl-CoA-ACP transacylase (EC 2.3.1.-, 2.3.1.0, 2.3.1.39), encoded by Fasn.
- H+ + malonyl-[acyl-carrier protein] + propanoyl-acp => co2 + acyl carrier protein + 3-oxopentanoyl-acp in the cytosol. Fatty-Acid Synthase, encoded by Fasn.
- propanoyl-coa + acyl carrier protein => CoA + propanoyl-acp in the cytosol. Fatty-Acid Synthase, encoded by Fasn.
- H+ + NADPH + 3-oxopentanoyl-acp => NADP+ + 3-hydroxypentanoyl-acp in the cytosol. Fatty-Acid Synthase, encoded by Fasn.
- 3-hydroxypentanoyl-acp => h2o + (2e)-pentenoyl-acp in the cytosol. Fatty-Acid Synthase, encoded by Fasn.
- H+ + NADPH + (2e)-pentenoyl-acp => NADP+ + pentanoyl-acp in the cytosol. Fatty-Acid Synthase, encoded by Fasn.
- H+ + malonyl-[acyl-carrier protein] + pentanoyl-acp => co2 + acyl carrier protein + 3-oxoheptanoyl-acp in the cytosol. Fatty-Acid Synthase, encoded by Fasn.
- H+ + NADPH + 3-oxoheptanoyl-acp => NADP+ + 3-hydroxyheptanoyl-acp in the cytosol. Fatty-Acid Synthase, encoded by Fasn.
- 3-hydroxyheptanoyl-acp => h2o + (2e)-heptenoyl-acp in the cytosol. Fatty-Acid Synthase, encoded by Fasn.
- H+ + NADPH + (2e)-heptenoyl-acp => NADP+ + heptanoyl-acp in the cytosol. Fatty-Acid Synthase, encoded by Fasn.
- H+ + malonyl-[acyl-carrier protein] + heptanoyl-acp => co2 + acyl carrier protein + 3-oxononanoyl-acp in the cytosol. Fatty-Acid Synthase, encoded by Fasn.
- H+ + NADPH + 3-oxononanoyl-acp => NADP+ + 3-hydroxynonanoyl-acp in the cytosol. Fatty-Acid Synthase, encoded by Fasn.
- 3-hydroxynonanoyl-acp => h2o + (2e)-nonenoyl-acp in the cytosol. Fatty-Acid Synthase, encoded by Fasn.
- H+ + NADPH + (2e)-nonenoyl-acp => NADP+ + nonanoyl-acp in the cytosol. Fatty-Acid Synthase, encoded by Fasn.
- H+ + malonyl-[acyl-carrier protein] + nonanoyl-acp => co2 + acyl carrier protein + 3-oxoundecanoyl-acp in the cytosol. Fatty-Acid Synthase, encoded by Fasn.
- H+ + NADPH + 3-oxoundecanoyl-acp => NADP+ + 3-hydroxyundecanoyl-acp in the cytosol. Fatty-Acid Synthase, encoded by Fasn.
- 3-hydroxyundecanoyl-acp => h2o + (2e)-undecenoyl-acp in the cytosol. Fatty-Acid Synthase, encoded by Fasn.
- H+ + NADPH + (2e)-undecenoyl-acp => NADP+ + undecanoyl-acp in the cytosol. Fatty-Acid Synthase, encoded by Fasn.
- H+ + malonyl-[acyl-carrier protein] + undecanoyl-acp => co2 + acyl carrier protein + 3-oxotridecanoyl-acp in the cytosol. Fatty-Acid Synthase, encoded by Fasn.
- H+ + NADPH + 3-oxotridecanoyl-acp => NADP+ + 3-hydroxytridecanoyl-acp in the cytosol. Fatty-Acid Synthase, encoded by Fasn.
- 3-hydroxytridecanoyl-acp => h2o + (2e)-tridecenoyl-acp in the cytosol. Fatty-Acid Synthase, encoded by Fasn.
- H+ + NADPH + (2e)-tridecenoyl-acp => NADP+ + tridecanoyl-acp in the cytosol. Fatty-Acid Synthase, encoded by Fasn.
- h2o + tridecanoyl-acp => tridecanoic acid + acyl carrier protein in the cytosol. Oleoyl-[Acyl-Carrier-Protein] Hydrolase, encoded by Olah or Fasn.
- H+ + malonyl-[acyl-carrier protein] + tridecanoyl-acp => co2 + acyl carrier protein + 3-oxopentadecanoyl-acp in the cytosol. Fatty-Acid Synthase, encoded by Fasn.
- H+ + NADPH + 3-oxopentadecanoyl-acp => NADP+ + 3-hydroxypentadecanoyl-acp in the cytosol. Fatty-Acid Synthase, encoded by Fasn.
- 3-hydroxypentadecanoyl-acp => h2o + (2e)-pentadecenoyl-acp in the cytosol. Fatty-Acid Synthase, encoded by Fasn.
- H+ + NADPH + (2e)-pentadecenoyl-acp => NADP+ + pentadecanoyl-acp in the cytosol. Fatty-Acid Synthase, encoded by Fasn.
- h2o + pentadecanoyl-acp => pentadecanoate c150 c15h29o2 + acyl carrier protein in the cytosol. Oleoyl-[Acyl-Carrier-Protein] Hydrolase, encoded by Olah or Fasn.
- atp c10h12n5o13p3 + CoA + pentadecanoate c150 c15h29o2 => amp c10h12n5o7p + diphosphate + pentadecanoyl coenzyme a in the cytosol. fatty-acid--CoA ligase, encoded by Acsl3.
- h2o + pentadecanoyl coenzyme a => H+ + CoA + pentadecanoate c150 c15h29o2 in the cytosol. Palmitoyl Coenzyme A Hydrolase, encoded by LOC100753222 or LOC100753824 or Acot7 or Baat or LOC100756541 or Them5 or Them4 or LOC100772859 or LOC100773433 or LOC118238884.
- H+ + malonyl-[acyl-carrier protein] + pentadecanoyl-acp => co2 + acyl carrier protein + 3-oxoheptadecanoyl-acp in the cytosol. Fatty-Acid Synthase, encoded by Fasn.
- H+ + NADPH + 3-oxoheptadecanoyl-acp => NADP+ + 3-hydroxyheptadecanoyl-acp in the cytosol. Fatty-Acid Synthase, encoded by Fasn.
- 3-hydroxyheptadecanoyl-acp => h2o + (2e)-heptadecenoyl-acp in the cytosol. Fatty-Acid Synthase, encoded by Fasn.
- H+ + NADPH + (2e)-heptadecenoyl-acp => NADP+ + heptadecanoyl-acp in the cytosol. Fatty-Acid Synthase, encoded by Fasn.
- h2o + heptadecanoyl-acp => heptadecanoate c170 c17h33o2 + acyl carrier protein in the cytosol. Oleoyl-[Acyl-Carrier-Protein] Hydrolase, encoded by Olah or Fasn.
- atp c10h12n5o13p3 + CoA + heptadecanoate c170 c17h33o2 => amp c10h12n5o7p + diphosphate + heptadecanoyl coa in the cytosol. fatty-acid--CoA ligase, encoded by Acsl1 or Acsl3 or Acsbg1 or Acsl4 or Acsl6 or LOC100772169 or Acsbg2 or Acsl5 or LOC100773414 or Slc27a3.
- h2o + heptadecanoyl coa => H+ + CoA + heptadecanoate c170 c17h33o2 in the cytosol. Palmitoyl Coenzyme A Hydrolase, encoded by LOC100753222 or LOC100753824 or Acot7 or Baat or LOC100756541 or Them5 or Them4 or LOC100772859 or LOC100773433 or LOC118238884.
- H+ + gamma-linolenoyl-coa + malonyl coa c24h33n7o19p3s => co2 + CoA + 3-oxo-dihomo-gama-linolenoyl-coa in the cytosol. RE3103, encoded by Elovl4 or LOC100763438 or Elovl5 or Elovl2.
- H+ + linoleic coenzyme a + malonyl coa c24h33n7o19p3s => co2 + CoA + 3-oxoeicosa-cis,cis-11,14-dienoyl-coa in the cytosol. RE3161, encoded by Elovl4 or LOC100763438 or Elovl5 or Elovl2.
- H+ + NADPH + 3-oxoeicosa-cis,cis-11,14-dienoyl-coa <=> NADP+ + (3s)-hydroxy-eicosa-cis,cis-11,14-dienoyl coenzyme a in the cytosol. RE3162, no gene assigned.
- (3s)-hydroxy-eicosa-cis,cis-11,14-dienoyl coenzyme a <=> h2o + trans,cis,cis-2,11,14-eicosatrienoyl-coa in the cytosol. RE3163, no gene assigned.
- h2o + trans,cis,cis-2,11,14-eicosatrienoyl-coa => H+ + CoA + trans,cis,cis-2,11,14-eicosatrienoic acid in the cytosol. Hydrolysis of Trans, Cis, Cis-2, 11, 14-Eicosatrienoyl Coenzyme A to Trans, Cis, Cis-2, 11, 14-Eicosatrienoic Acid, encoded by LOC100753824 or Acot7 or Acot11 or Acot13.
- H+ + dihomo-gamma-linolenyl coenzyme a + malonyl coa c24h33n7o19p3s => co2 + CoA + 3-oxo-docosa-cis,cis,cis-10,13,16-trienoyl-coa in the cytosol. RE3165, encoded by Elovl4 or LOC100763438 or Elovl5 or Elovl2.
- H+ + NADPH + 3-oxo-docosa-cis,cis,cis-10,13,16-trienoyl-coa <=> NADP+ + 3(s)-hydroxy-10,13,16-all-cis-docosatrienoyl-coa in the cytosol. RE3166, no gene assigned.
- 3(s)-hydroxy-10,13,16-all-cis-docosatrienoyl-coa <=> h2o + trans,cis,cis,cis-2,10,13,16-docosatetraenoyl-coa in the cytosol. RE3167, no gene assigned.
- H+ + NADPH + trans,cis,cis,cis-2,10,13,16-docosatetraenoyl-coa <=> NADP+ + cis,cis,cis-10,13,16-docosatrienoyl-coa in the cytosol. RE3168, no gene assigned.
- atp c10h12n5o13p3 + CoA + 10z,13z,16z-docosatriynoic acid <=> amp c10h12n5o7p + diphosphate + cis,cis,cis-10,13,16-docosatrienoyl-coa in the cytosol. Long-Chain-Fatty-Acid Coenzyme A Ligase, encoded by Acsl4 or Acsbg1 or Acsl3 or Acsbg2 or Slc27a2 or Acsl1 or Acsl6 or Acsl5.
- h2o + cis,cis,cis-10,13,16-docosatrienoyl-coa => H+ + CoA + 10z,13z,16z-docosatriynoic acid in the cytosol. Palmitoyl Coenzyme A Hydrolase, encoded by LOC100753222 or LOC100753824 or Acot7 or Baat or LOC100756541 or Them5 or Them4 or LOC100772859 or LOC100773433 or LOC118238884.
- acetyl-coa + octenoyl coenzyme a <=> CoA + 3-oxodecanoyl-coa in the cytosol. GapFill-R03778, encoded by Hadhb or Scp2.
- NAD+ + (s)-3-hydroxydecanoyl-coa <=> H+ + NADH + 3-oxodecanoyl-coa in the cytosol. GapFill-R04743, encoded by Ehhadh or Hadha or Hadh.
- FAD + 9-octadecenoyl-coa; cis-9-octadecenoyl-coa => FADH2 + (2E,9Z)-octadecadienoyl-CoA(4-) in the mitochondrion. acyl-CoA dehydrogenase (n-9,C18:1), encoded by Acadl or Acadvl or Acad9.
- FAD => FADH2 in the mitochondrion. acyl-CoA dehydrogenase (n-3,C18:3), encoded by Acadl or Acadvl or Acad9.
- o2 + eicosatetranoyl-coa; (8z,11z,14z,17z)-eicosatetraenoyl-coa => hydrogen peroxide + eicosa-2e,8z,11z,14z,17z-pentaenoyl-coa in the peroxisome. acyl-CoA oxidase (n-3,C20:4), encoded by Acox1.
- h2o + eicosa-2e,8z,11z,14z,17z-pentaenoyl-coa <=> 3(s)-hydroxy-all-cis-8,11,14,17-eicosatetraenoyl-coa in the peroxisome. 3-hydroxyacyl-CoA dehydratase (n-3,C20:4), encoded by Hsd17b4 or Ehhadh.
- NAD+ + 3(s)-hydroxy-all-cis-8,11,14,17-eicosatetraenoyl-coa => H+ + NADH + 3-oxo-eicosa-8,11,14,17-all-cis-tetraenoyl-coa in the peroxisome. 3-hydroxyacyl-CoA dehydrogenase (n-3,C20:4), encoded by Hsd17b4 or Ehhadh.
- CoA + 3-oxo-eicosa-8,11,14,17-all-cis-tetraenoyl-coa => acetyl-coa + stearidonyl coenzyme a in the peroxisome. acetyl-CoA C-acyltransferase (n-3,C20:4), encoded by LOC100754813 or LOC100753943.
- h2o + stearidonyl coenzyme a => H+ + CoA + stearidonic acid c18:4, n-3 in the peroxisome. peroxisomal acyl-CoA thioesterase (C18:4), encoded by Them5 or LOC100773433.
- CoA + atp c10h12n5o13p3 + stearidonic acid c18:4, n-3 => diphosphate + amp c10h12n5o7p + stearidonyl coenzyme a in the peroxisome. fatty-acid--CoA ligase (n-C18:4), encoded by Acsl1 or Acsl3 or Acsl4 or Acsl5 or Acsl6 or Acsbg1 or Acsbg2 or LOC100773414.
- 5 h2o + o2 + 5 CoA + 5 NAD+ + stearidonyl coenzyme a => hydrogen peroxide + 5 H+ + 5 acetyl-coa + 5 NADH + octanoyl-coa (n-c8:0coa) in the peroxisome. Beta Oxidation of Long Chain Fatty Acid, encoded by (Acox1 and Hsd17b4 and LOC100754813) or (LOC100754813 and Acox1 and Ehhadh) or (Acox1 and LOC100754813 and Ehhadh) or (Hsd17b4 and LOC100754813 and Acox1).
- o2 + tetracosatetraenoyl coenzyme a => hydrogen peroxide + 2-trans-9,12,15,18-all-cis-tetracosapentaenoyl-coa in the peroxisome. acyl-CoA oxidase (n-6,C24:4), encoded by Acox1.
- h2o + 2-trans-9,12,15,18-all-cis-tetracosapentaenoyl-coa <=> 3(s)-hydroxy-tetracosa-12,15,18,21-all-cis-tetraenoyl-coa in the peroxisome. 3-hydroxyacyl-CoA dehydratase (n-6,C24:4), encoded by Hsd17b4 or Ehhadh.
- NAD+ + 3(s)-hydroxy-tetracosa-12,15,18,21-all-cis-tetraenoyl-coa => H+ + NADH + 3-oxo-tetracosa-9,12,15,18-all-cis-tetraenoyl-coa in the peroxisome. 3-hydroxyacyl-CoA dehydrogenase (n-6,C24:4), encoded by Hsd17b4 or Ehhadh.
- CoA + 3-oxo-tetracosa-9,12,15,18-all-cis-tetraenoyl-coa => acetyl-coa + adrenyl coenzyme a in the peroxisome. acetyl-CoA C-acyltransferase (n-6,C24:4), encoded by LOC100754813 or LOC100753943.
- o2 + tetracosapentaenoyl coenzyme a, n-6 => hydrogen peroxide + (6Z,9Z,12Z,15Z)-tetracosahexaenoyl-CoA in the peroxisome. acyl-CoA oxidase (n-6,C24:5), encoded by Acox1.
- h2o + (6Z,9Z,12Z,15Z)-tetracosahexaenoyl-CoA <=> (S)-3-hydroxy-(6Z,9Z,12Z,15Z,18Z)-tetracosapentaenoyl-CoA in the peroxisome. 3-hydroxyacyl-CoA dehydratase (n-6,C24:5), encoded by Hsd17b4 or Ehhadh.
- NAD+ + (S)-3-hydroxy-(6Z,9Z,12Z,15Z,18Z)-tetracosapentaenoyl-CoA => H+ + NADH + (6Z,9Z,12Z,15Z,18Z)-3-oxotetracosapentaenoyl-CoA(4-) in the peroxisome. 3-hydroxyacyl-CoA dehydrogenase (n-6,C24:5), encoded by Hsd17b4 or Ehhadh.
- CoA + (6Z,9Z,12Z,15Z,18Z)-3-oxotetracosapentaenoyl-CoA(4-) => acetyl-coa + docosa-4,7,10,13,16-pentaenoyl coenzyme a in the peroxisome. acetyl-CoA C-acyltransferase (n-6,C24:5), encoded by LOC100754813 or LOC100753943.
- o2 + tetracosahexaenoyl coenzyme a => hydrogen peroxide + coa molecule that has a modified version of the same 24-carbon fatty acid, with a hydroxyl group added at the third carbon position in the peroxisome. acyl-CoA oxidase (n-3,C24:6), encoded by Acox1.
- h2o + coa molecule that has a modified version of the same 24-carbon fatty acid, with a hydroxyl group added at the third carbon position <=> (3s)-hydroxy-tetracosa-6,9,12,15,18,21-all-cis-hexaenoyl coenzyme a in the peroxisome. 3-hydroxyacyl-CoA dehydratase (n-3,C24:6), encoded by Hsd17b4 or Ehhadh.
- NAD+ + (3s)-hydroxy-tetracosa-6,9,12,15,18,21-all-cis-hexaenoyl coenzyme a => H+ + NADH + 3-oxo-(6Z,9Z,12Z,15Z,18Z,21Z)-tetracosahexaenoyl-CoA in the peroxisome. 3-hydroxyacyl-CoA dehydrogenase (n-3,C24:6), encoded by Hsd17b4 or Ehhadh.
- CoA + 3-oxo-(6Z,9Z,12Z,15Z,18Z,21Z)-tetracosahexaenoyl-CoA => acetyl-coa + cervonyl coenzyme a in the peroxisome. acetyl-CoA C-acyltransferase (n-3,C24:6), encoded by LOC100754813 or LOC100753943.
- o2 + cervonyl coenzyme a => hydrogen peroxide + (2E,4Z,7Z,10Z,13Z,16Z,19Z)-docosaheptaenoyl-coenzyme A in the peroxisome. acyl-CoA oxidase (n-3,C22:6), encoded by Acox1.
- h2o + (2E,4Z,7Z,10Z,13Z,16Z,19Z)-docosaheptaenoyl-coenzyme A <=> 3(s)-hydroxy-docosa-7,10,13,16-all-cis-tetraenoyl-coa in the peroxisome. 3-hydroxyacyl-CoA dehydratase (n-3,C22:6), encoded by Hsd17b4 or Ehhadh.
- NAD+ + 3(s)-hydroxy-docosa-7,10,13,16-all-cis-tetraenoyl-coa => H+ + NADH + (7Z,10Z,13Z,16Z)-3-oxodocosatetraenoyl-CoA(4-) in the peroxisome. 3-hydroxyacyl-CoA dehydrogenase (n-3,C22:6), encoded by Hsd17b4 or Ehhadh.
- CoA + (7Z,10Z,13Z,16Z)-3-oxodocosatetraenoyl-CoA(4-) => acetyl-coa + timnodonyl coenzyme a in the peroxisome. acetyl-CoA C-acyltransferase (n-3,C22:6), encoded by LOC100754813 or LOC100753943.
- o2 + timnodonyl coenzyme a => hydrogen peroxide + (2Z,5Z,8Z,11Z,14Z,17Z)-eicosahexaenoyl-CoA in the peroxisome. acyl-CoA oxidase (n-3,C20:5), encoded by Acox1.
- h2o + (2Z,5Z,8Z,11Z,14Z,17Z)-eicosahexaenoyl-CoA <=> (S)-3-hyroxy-(5Z,8Z,11Z,14Z,17Z)-eicosapentaenoyl-CoA in the peroxisome. 3-hydroxyacyl-CoA dehydratase (n-3,C20:5), encoded by Hsd17b4 or Ehhadh.
- NAD+ + (S)-3-hyroxy-(5Z,8Z,11Z,14Z,17Z)-eicosapentaenoyl-CoA => H+ + NADH + 3-oxo-(5Z,8Z,11Z,14Z,17Z)-eicosapentaenoyl-CoA in the peroxisome. 3-hydroxyacyl-CoA dehydrogenase (n-3,C20:5), encoded by Hsd17b4 or Ehhadh.
- CoA + 3-oxo-(5Z,8Z,11Z,14Z,17Z)-eicosapentaenoyl-CoA => acetyl-coa + (3z,6z,9z,12z,15z)-octadecapentaenoyl-coa (c18:5 fatty acyl-coa, derived from c20:5) in the peroxisome. acetyl-CoA C-acyltransferase (n-3,C20:5), encoded by LOC100754813 or LOC100753943.
- (2Z,6Z,9Z,12Z,15Z)-octadecapentenoyl-CoA <=> (3z,6z,9z,12z,15z)-octadecapentaenoyl-coa (c18:5 fatty acyl-coa, derived from c20:5) in the peroxisome. Dodecenoyl-CoA isomerase (n-3,C18:5), encoded by Eci2 or Ehhadh.
- h2o + CoA + NAD+ + (3z,6z,9z,12z,15z)-octadecapentaenoyl-coa (c18:5 fatty acyl-coa, derived from c20:5) => H+ + acetyl-coa + NADH + (4Z,7Z,10Z,13Z)-hexadecatetraenoyl-CoA in the peroxisome. Beta oxidation of fatty acid, encoded by Hsd17b4 or (Ehhadh and Scp2) or LOC100753943 or LOC100754813.
- h2o + CoA + NAD+ + timnodonyl coenzyme a => H+ + acetyl-coa + NADH + stearidonyl coenzyme a in the peroxisome. Beta Oxidation of Long Chain Fatty Acid, encoded by (Hsd17b4 or Ehhadh) and (Scp2 or LOC100753943 or LOC100754813).
- o2 + hexacosanoyl coa n c260coa c47h82n7o17p3s => hydrogen peroxide + trans-2,3-dehydrohexacosanoyl-coa in the peroxisome. acyl-CoA oxidase (n-C26:0), encoded by Acox1.
- h2o + trans-2,3-dehydrohexacosanoyl-coa <=> 3-hydroxyhexacosanoyl coa in the peroxisome. 3-hydroxyacyl-CoA dehydratase (n-C26:0), encoded by Hsd17b4 or Ehhadh.
- CoA + 3-hydroxyhexacosanoyl coa => acetyl-coa + Lignoceroyl coenzyme A in the peroxisome. acetyl-CoA C-acyltransferase (n-C26:0), encoded by LOC100754813 or LOC100753943.
- o2 + Lignoceroyl coenzyme A => hydrogen peroxide + (2e)-tetracosenoyl-coa in the peroxisome. acyl-CoA oxidase (n-C24:0), encoded by Acox1.
- h2o + (2e)-tetracosenoyl-coa <=> 3-hydroxytetracosanoyl-coa in the peroxisome. 3-hydroxyacyl-CoA dehydratase (n-C24:0), encoded by Hsd17b4 or Ehhadh.
- NAD+ + 3-hydroxytetracosanoyl-coa => H+ + NADH + 3-oxotetracosanoyl-coa in the peroxisome. 3-hydroxyacyl-CoA dehydrogenase (n-C24:0), encoded by Hsd17b4 or Ehhadh.
- CoA + 3-oxotetracosanoyl-coa => acetyl-coa + docosanoyl coenzyme a in the peroxisome. acetyl-CoA C-acyltransferase (n-C24:0), encoded by LOC100754813 or LOC100753943.
- o2 + docosanoyl coenzyme a => hydrogen peroxide + (2e)-docosenoyl coenzyme a in the peroxisome. acyl-CoA oxidase (n-C22:0), encoded by Acox1.
- h2o + (2e)-docosenoyl coenzyme a <=> 3-hydroxydocosanoyl-coa (4-) in the peroxisome. 3-hydroxyacyl-CoA dehydratase (n-C22:0), encoded by Hsd17b4 or Ehhadh.
- NAD+ + 3-hydroxydocosanoyl-coa (4-) => H+ + NADH + 3-oxodocosanoyl-coa(4-) in the peroxisome. 3-hydroxyacyl-CoA dehydrogenase (n-C22:0), encoded by Hsd17b4 or Ehhadh.
- CoA + 3-oxodocosanoyl-coa(4-) => acetyl-coa + arachidyl coenzyme a in the peroxisome. acetyl-CoA C-acyltransferase (n-C22:0), encoded by LOC100754813 or LOC100753943.
- o2 + arachidyl coenzyme a => hydrogen peroxide + trans-2-icosenoyl-CoA(4-) in the peroxisome. acyl-CoA oxidase (n-C20:0), encoded by Acox1.
- h2o + trans-2-icosenoyl-CoA(4-) <=> 3-hydroxyeicosanoyl-coa (4-) in the peroxisome. 3-hydroxyacyl-CoA dehydratase (n-C20:0), encoded by Hsd17b4 or Ehhadh.
- NAD+ + 3-hydroxyeicosanoyl-coa (4-) => H+ + NADH + 3-oxoicosanoyl-coa(4-) in the peroxisome. 3-hydroxyacyl-CoA dehydrogenase (n-C20:0), encoded by Hsd17b4 or Ehhadh.
- CoA + 3-oxoicosanoyl-coa(4-) => acetyl-coa + stearoyl-coa (n-c18:0coa) in the peroxisome. acetyl-CoA C-acyltransferase (n-C20:0), encoded by LOC100754813 or LOC100753943.
- o2 + stearoyl-coa (n-c18:0coa) => hydrogen peroxide + trans-octadec-2-enoyl-coa in the peroxisome. acyl-CoA oxidase (n-C18:0), encoded by Acox1.
- h2o + trans-octadec-2-enoyl-coa => H+ + CoA + elaidate in the peroxisome. peroxisomal acyl-CoA thioesterase (C18:12), encoded by Them5 or LOC100773433.
- CoA + atp c10h12n5o13p3 + elaidate => diphosphate + amp c10h12n5o7p + trans-octadec-2-enoyl-coa in the peroxisome. fatty-acid--CoA ligase (n-C18:13), encoded by Acsl1 or Acsl3 or Acsl4 or Acsl5 or Acsl6 or Acsbg1 or Acsbg2 or LOC100773414.
- h2o + trans-octadec-2-enoyl-coa <=> 3-hydroxyoctadecanoyl-coa(4-) in the peroxisome. 3-hydroxyacyl-CoA dehydratase (n-C18:0), encoded by Hsd17b4 or Ehhadh.
- NAD+ + 3-hydroxyoctadecanoyl-coa(4-) => H+ + NADH + 3-oxooctadecanoyl-coa(4-) in the peroxisome. 3-hydroxyacyl-CoA dehydrogenase (n-C18:0), encoded by Hsd17b4 or Ehhadh.
- CoA + 3-oxooctadecanoyl-coa(4-) => acetyl-coa + palmitoyl-coa (n-c16:0coa) in the peroxisome. acetyl-CoA C-acyltransferase (n-C18:0), encoded by LOC100754813 or LOC100753943.
- o2 + palmitoyl-coa (n-c16:0coa) => hydrogen peroxide + trans-hexadec-2-enoyl-coa in the peroxisome. acyl-CoA oxidase (n-C16:0), encoded by Acox1.
- h2o + trans-hexadec-2-enoyl-coa <=> (s)-3-hydroxyhexadecanoyl-coa in the peroxisome. 3-hydroxyacyl-CoA dehydratase (n-C16:0), encoded by Ehhadh.
- NAD+ + (s)-3-hydroxyhexadecanoyl-coa => H+ + NADH + 3-oxohexadecanoyl-coa in the peroxisome. 3-hydroxyacyl-CoA dehydrogenase (n-C16:0), encoded by Hsd17b4 or Ehhadh.
- CoA + 3-oxohexadecanoyl-coa => acetyl-coa + tetradecanoyl-coa (n-c14:0coa) in the peroxisome. acetyl-CoA C-acyltransferase (n-C16:0) (EC 2.3.1.155, 2.3.1.16, 2.3.1.9), encoded by LOC100754813 or LOC100753943.
- o2 + tetradecanoyl-coa (n-c14:0coa) => hydrogen peroxide + (2e)-tetradecenoyl coenzyme a in the peroxisome. acyl-CoA oxidase (n-C14:0), encoded by Acox3 or Acox1.
- h2o + (2e)-tetradecenoyl coenzyme a <=> (s)-3-hydroxytetradecanoyl-coa in the peroxisome. 3-hydroxyacyl-CoA dehydratase (n-C14:0), encoded by Hsd17b4 or Ehhadh.
- NAD+ + (s)-3-hydroxytetradecanoyl-coa => H+ + NADH + 3-oxotetradecanoyl-coa in the peroxisome. 3-hydroxyacyl-CoA dehydrogenase (n-C14:0), encoded by Hsd17b4 or Ehhadh.
- CoA + 3-oxotetradecanoyl-coa => acetyl-coa + dodecanoyl-coa (n-c12:0coa) in the peroxisome. acetyl-CoA C-acyltransferase (n-C14:0) (EC 2.3.1.16, 2.3.1.9), encoded by LOC100754813 or LOC100753943.
- o2 + dodecanoyl-coa (n-c12:0coa) => hydrogen peroxide + trans-dodec-2-enoyl-coa in the peroxisome. acyl-CoA oxidase (n-C12:0), encoded by Acox3 or Acox1.
- h2o + tetradecanoyl-coa (n-c14:0coa) => H+ + CoA + tetradecanoate (n-c14:0) in the peroxisome. peroxisomal acyl-CoA thioesterase (C14:0), encoded by Them5 or LOC100773433.
- CoA + atp c10h12n5o13p3 + tetradecanoate (n-c14:0) => diphosphate + amp c10h12n5o7p + tetradecanoyl-coa (n-c14:0coa) in the peroxisome. fatty-acid--CoA ligase (n-C14:0), encoded by Acsl3.
- h2o + palmitoyl-coa (n-c16:0coa) => H+ + CoA + hexadecanoate (n-c16:0) in the peroxisome. peroxisomal acyl-CoA thioesterase (C16:0) (EC 3.1.2.2, 3.1.2.22), encoded by LOC100761464 or LOC100772859 or LOC100773723 or LOC100753522 or LOC100753222 or Ppt1 or Ppt2.
- CoA + atp c10h12n5o13p3 + hexadecanoate (n-c16:0) => diphosphate + amp c10h12n5o7p + palmitoyl-coa (n-c16:0coa) in the peroxisome. fatty-acid--CoA ligase (n-C16:0), encoded by Acsl1 or Acsl3 or Acsbg1 or Acsl4 or Acsl6 or LOC100772169 or Acsbg2 or Acsl5 or LOC100773414 or Slc27a3.
- h2o + stearoyl-coa (n-c18:0coa) => H+ + CoA + octadecanoate (n-c18:0) in the peroxisome. peroxisomal acyl-CoA thioesterase (C18:0), encoded by LOC100761464 or LOC100772859 or LOC100773723 or LOC100753522 or LOC100773433 or Baat.
- CoA + atp c10h12n5o13p3 + octadecanoate (n-c18:0) => diphosphate + amp c10h12n5o7p + stearoyl-coa (n-c18:0coa) in the peroxisome. fatty-acid--CoA ligase (n-C18:0), encoded by Acsl1 or Acsl3 or Acsl4 or Acsl5 or Acsl6 or Acsbg1 or Acsbg2 or LOC100773414.
- h2o + arachidyl coenzyme a => H+ + CoA + arachidate in the peroxisome. peroxisomal acyl-CoA thioesterase (C20:0), encoded by LOC100761464 or LOC100772859 or LOC100773723 or LOC100753522 or Ppt1 or LOC100773433.
- CoA + atp c10h12n5o13p3 + arachidate => diphosphate + amp c10h12n5o7p + arachidyl coenzyme a in the peroxisome. fatty-acid--CoA ligase (n-C20:0), encoded by Acsl1 or Acsl3 or Acsl4 or Acsl5 or Acsl6 or Acsbg2 or LOC100773414.
- h2o + docosanoyl coenzyme a => H+ + CoA + behenate, docosanoate in the peroxisome. peroxisomal acyl-CoA thioesterase (C22:0), encoded by LOC100761464 or LOC100772859 or LOC100773723 or LOC100753522 or LOC100773433 or Baat.
- CoA + atp c10h12n5o13p3 + behenate, docosanoate => diphosphate + amp c10h12n5o7p + docosanoyl coenzyme a in the peroxisome. fatty-acid--CoA ligase (n-C22:0), encoded by Acsl1 or Acsl3 or Slc27a2 or Slc27a2 or Acsl4 or Acsl6 or LOC100772169 or Acsbg2 or Acsl5 or LOC100773414.
- h2o + 9-octadecenoyl-coa; cis-9-octadecenoyl-coa => H+ + CoA + octadecenoate (n-c18:1) in the cytosol. acyl-coenzyme A thioesterase (n-C18:1CoA), encoded by Acot7 or Acot11 or Acot13 or Acot12 or Them4.
- atp c10h12n5o13p3 + CoA + octadecenoate (n-c18:1) => amp c10h12n5o7p + diphosphate + octadecenoyl-coa (n-c18:1coa) in the cytosol. C181 fatty acid activation, encoded by Acsl1 or Acsl3 or Acsbg1 or Acsl4 or Acsl6 or LOC100772169 or Acsbg2 or Acsl5 or LOC100773414 or Slc27a3.
- h2o + 9-octadecenoyl-coa; cis-9-octadecenoyl-coa => CoA + H+ + octadecenoate (n-c18:1); cis-9-octadecenoate in the mitochondrion. mitochondrial acyl-CoA thioesterase (C18:1), encoded by Acot7 or Acot11 or Acot13 or Them4 or Them5.
- c8:1fatty acyl-carnitine, derived from c18:4 [peroxisome] => c8:1fatty acyl-carnitine, derived from c18:4 [cytosol]. Beta oxidation of fatty acid, no gene assigned.
- c8:1fatty acyl-carnitine, derived from c18:4 [cytosol] => c8:1fatty acyl-carnitine, derived from c18:4 [mitochondrion]. Beta oxidation of fatty acid, encoded by Slc25a20.
- acetyl-coa + l-carnitine <=> CoA + o acetylcarnitine c9h17no4 in the endoplasmic reticulum. carnitine O-acetyltransferase, endolasmic reticulum (EC 2.3.1.7), encoded by Crat.
- CoA + o acetylcarnitine c9h17no4 => acetyl-coa + l-carnitine in the mitochondrion. carnitine O-aceyltransferase, mitochondrial (EC 2.3.1.7), encoded by Crat.
- 2,6 dimethylheptanoyl carnitine [cytosol] => 2,6 dimethylheptanoyl carnitine [mitochondrion]. 2,6 dimethylheptanoyl crn transport, encoded by Slc25a20.
- CoA + 2,6 dimethylheptanoyl carnitine => l-carnitine + 2,6 dimethylheptanoyl-coa in the mitochondrion. carnitine fatty-acyl transferase (2,6 dimethylheptanoly carnitine), encoded by Cpt2.
- CoA + atp c10h12n5o13p3 + trans-vaccenate => diphosphate + amp c10h12n5o7p + cis-vaccenoyl CoA in the peroxisome. fatty-acid--CoA ligase (n-C18:12), encoded by Acsl1 or Acsl3 or Acsl4 or Acsl5 or Acsl6 or Acsbg1 or Acsbg2 or LOC100773414.
- o2 + cis-vaccenoyl CoA => hydrogen peroxide + (2E,9Z)-octadecadienoyl-CoA(4-) in the peroxisome. Acyl Coenzyme A Oxidase, encoded by Acox3 or Acox1.